Glutathione metabolism in Synechococcus sp. (strain CC9902)
Subsystem of Path2Models BMID000000141187, a genome-scale metabolic model of Synechococcus sp. (strain CC9902). It holds 19 reactions and 25 genes.
The model assigns no subsystems; reactions are grouped by the KEGG pathway of their KEGG reaction, so a group may be only a fragment of its pathway. Arrows are two-way because the pipeline did not curate directions.

reaction | equation | compartment | EC | gene rule | PMID
MNXR2793_i: 6-phospho-D-gluconate:NADP+ 2-oxidoreductase (decarboxylating) | CO(2) + D-ribulose 5-phosphate(2-) + NADPH <=> 6-phosphonatooxy-D-gluconate + NADP(+) | intracellular | 1.1.1.-, 1.1.1.44 | Syncc9902_1226 or MetaCyc_GJCI_1239_MONOMER | -
MNXR2456_i: D-glucose-6-phosphate:NADP+ 1-oxidoreductase | H(+) + 6-O-phosphono-D-glucono-1,5-lactone + NADPH <=> NADP(+) + beta-D-glucose 6-phosphate(2-) | intracellular | 1.1.1.49 | Syncc9902_0748 or MetaCyc_GJCI_759_MONOMER | -
MNXR31729_i: Isocitrate:NADP+ oxidoreductase (decarboxylating) | CO(2) + 2-oxoglutarate + NADPH <=> NADP(+) + isocitrate(3-) | intracellular | 1.1.1.42 | Syncc9902_0191 | -
MNXR2826_i: glutathione:NADP+ oxidoreductase | H(+) + glutathione disulfide(2-) + NADPH <=> NADP(+) + 2 glutathione | intracellular | 1.6.4.2, 1.8.1.7 | Syncc9902_0889 or MetaCyc_GJCI_900_MONOMER | -
MNXR2828_i: glutathione:hydrogen-peroxide oxidoreductase | hydrogen peroxide + 2 glutathione <=> glutathione disulfide(2-) + 2 H2O | intracellular | 1.11.1.9 | Syncc9902_0137 or MetaCyc_GJCI_139_MONOMER | -
MNXR59453_i: glutathione:lipid-hydroperoxide oxidoreductase | lipid + glutathione disulfide(2-) + 2 H2O <=> alkyl hydroperoxide + 2 glutathione | intracellular | 1.11.1.12 | MetaCyc_GJCI_139_MONOMER | -
MNXR2832_i: gamma-L-glutamyl-L-cysteine:glycine ligase (ADP-forming) | H(+) + glutathione + ADP + phosphate <=> glycine + ATP + L-gamma-glutamyl-L-cysteinate(1-) | intracellular | 6.3.2.3 | Syncc9902_2121 or MetaCyc_GJCI_2157_MONOMER | -
MNXR32879_i: L-glutamate:L-cysteine gamma-ligase (ADP-forming) | H(+) + L-gamma-glutamyl-L-cysteinate(1-) + ADP + phosphate <=> ATP + L-cysteine zwitterion + L-glutamate | intracellular | 6.3.2.2 | MetaCyc_GJCI_1961_MONOMER | -
MNXR718_i: L-cysteinylglycine dipeptidase | H2O + L-cysteinylglycine <=> glycine + L-cysteine zwitterion | intracellular | 3.4.11.1, 3.4.11.2, 3.4.11.23, 3.4.13.-, 3.4.13.18, 3.4.13.3 | Syncc9902_0754 or Syncc9902_0561 or MetaCyc_GJCI_766_MONOMER | -
MNXR15854_i: R04951 | H2O + R-S-Cysteinylglycine <=> S-alkyl-L-cysteine + glycine | intracellular | 3.4.11.1, 3.4.11.2, 3.4.11.23, 3.4.13.- | Syncc9902_0754 or Syncc9902_0561 | -
MNXR48635_i: (5-Glutamyl)-peptide:amino-acid 5-glutamyltransferase | H2O + R-S-Glutathione <=> H(+) + R-S-Cysteinylglycine + L-glutamate | intracellular | 2.3.2.2 | Syncc9902_0798 | -
MNXR31648_i: glutathione gamma-glutamylaminopeptidase | H2O + glutathione <=> L-cysteinylglycine + L-glutamate | intracellular | 2.3.2.2, 3.4.11.4, 3.4.19.13 | Syncc9902_0798 | -
MNXR54737_i: glutathione:L-amino-acid 5-glutamyltransferase | H(+) + an L-amino acid + glutathione <=> 5-L-glutamyl amino acid + L-cysteinylglycine | intracellular | 2.3.2.2 | Syncc9902_0798 or MetaCyc_GJCI_808_MONOMER | -
MNXR54280_i: (5-L-Glutamyl)-L-amino-acid 5-glutamyltransferase (cyclizing) | H(+) + an L-amino acid + 5-oxo-L-prolinate <=> 5-L-glutamyl amino acid | intracellular | 2.3.2.4 | - | -
MNXR33124_i: 5-oxo-L-proline amidohydrolase (ATP-hydrolysing) | 2 H2O + ATP + 5-oxo-L-prolinate <=> H(+) + ADP + L-glutamate + phosphate | intracellular | 3.5.2.9 | Syncc9902_1358 or MetaCyc_GJCI_1372_MONOMER | -
MNXR51629_i: RX:glutathione R-transferase | hexyl group + R-S-Glutathione <=> glutathione + RX | intracellular | 2.5.1.18 | Syncc9902_0343 or Syncc9902_0862 or Syncc9902_0888 or Syncc9902_1396 | -
MNXR4895_i: S-adenosylmethioninamine:spermidine 3-aminopropyltransferase | H(+) + 5'-S-methyl-5'-thioadenosine + spermine(4+) <=> spermidine(3+) + S-adenosylmethioninaminium | intracellular | 2.5.1.16, 2.5.1.22 | Syncc9902_2229 | -
MNXR4892_i: S-adenosylmethioninamine:putrescine 3-aminopropyltransferase | H(+) + spermidine(3+) + 5'-S-methyl-5'-thioadenosine <=> putrescine + S-adenosylmethioninaminium | intracellular | 2.5.1.16 | Syncc9902_2229 or MetaCyc_GJCI_2265_MONOMER | -
MNXR60752_i: S-adenosylmethioninamine:cadaverine 3-aminopropyltransferase | H(+) + 5'-S-methyl-5'-thioadenosine + aminopropylcadaverine <=> S-adenosylmethioninaminium + cadaverine | intracellular | 2.5.1.16 | Syncc9902_2229 | -

Genes: Syncc9902_1226, MetaCyc_GJCI_1239_MONOMER, Syncc9902_0748, MetaCyc_GJCI_759_MONOMER, Syncc9902_2229, MetaCyc_GJCI_2265_MONOMER, Syncc9902_0754, Syncc9902_0561, Syncc9902_0798, Syncc9902_0137, MetaCyc_GJCI_139_MONOMER, Syncc9902_0191, Syncc9902_2121, MetaCyc_GJCI_2157_MONOMER, MetaCyc_GJCI_766_MONOMER, Syncc9902_1358, MetaCyc_GJCI_1372_MONOMER, MetaCyc_GJCI_808_MONOMER, Syncc9902_0343, Syncc9902_0862, Syncc9902_0888, Syncc9902_1396, Syncc9902_0889, MetaCyc_GJCI_900_MONOMER, MetaCyc_GJCI_1961_MONOMER